v4.1.2 (Halion1/dFBA-Y.lipo): Nicotinate and nicotinamide metabolism
Organism: Yarrowia lipolytica
30 reactions and 20 genes.

- CMP + H2O => cytidine + phosphate in the cytoplasm. 5'-nucleotidase (CMP) (EC 3.1.3.-), encoded by YALI0F26785g. PMID 11934891, 23670538. Reaction included due to orthology and bidirectional BLAST with S. cerevisiae gene, added by getModelFromHomology
- H2O + IMP => inosine + phosphate in the cytoplasm. 5'-nucleotidase (IMP) (EC 3.1.3.99), encoded by YALI0E11913g. PMID 12735798. Reaction included due to orthology and bidirectional BLAST with S. cerevisiae gene, added by getModelFromHomology
- inosine + phosphate <=> alpha-D-ribose 1-phosphate + hypoxanthine in the cytoplasm. inosine phosphorylase (EC 2.4.2.1), encoded by YALI0F30129g. PMID 23670538. Reaction included due to orthology and bidirectional BLAST with S. cerevisiae gene, added by getModelFromHomology
- guanosine + phosphate <=> alpha-D-ribose 1-phosphate + guanine in the cytoplasm. guanosine phosphorylase (EC 2.4.2.1), encoded by YALI0F30129g. PMID 23670538. Reaction included due to orthology and bidirectional BLAST with S. cerevisiae gene, added by getModelFromHomology
- phosphate + nicotinate D-ribonucleoside <=> alpha-D-ribose 1-phosphate + H+ + nicotinate in the cytoplasm. purine-nucleoside phosphorylase (nicotinate) (EC 2.4.2.1), encoded by YALI0F30129g. Reaction curated by previous model reconstruction (iNL895, iYL619_PCP, etc.)
- H+ + nicotinate + PRPP => diphosphate + nicotinic acid D-ribonucleotide in the cytoplasm. NAPRtase (EC 6.3.4.21), encoded by YALI0B00220g. Reaction included due to orthology and bidirectional BLAST with S. cerevisiae gene, added by getModelFromHomology
- ATP + H+ + nicotinic acid D-ribonucleotide => deamido-NAD(+) + diphosphate in the cytoplasm. nicotinate-nucleotide adenylyltransferase (EC 2.7.7.1, 2.7.7.18), encoded by YALI0E25652g. PMID 15078171. Reaction included due to orthology and bidirectional BLAST with S. cerevisiae gene, added by getModelFromHomology
- ATP + deamido-NAD(+) + H2O + L-glutamine => AMP + diphosphate + H+ + L-glutamate + NAD in the cytoplasm. NAD synthase (EC 6.3.5.1), encoded by YALI0A20108g. PMID 12771147. Reaction included due to orthology and bidirectional BLAST with S. cerevisiae gene, added by getModelFromHomology
- H2O + UMP => phosphate + uridine in the cytoplasm. 5'-nucleotidase (UMP) (EC 3.1.3.-), encoded by YALI0F26785g. PMID 11934891, 23670538. Reaction included due to orthology and bidirectional BLAST with S. cerevisiae gene, added by getModelFromHomology
- H2O + uridine => D-ribose + uracil in the cytoplasm. uridine hydrolase (EC 3.2.2.3), encoded by YALI0F03597g. PMID 23670538. Reaction included due to orthology and bidirectional BLAST with S. cerevisiae gene, added by getModelFromHomology
- H2O + NAD => AMP + 2 H+ + NMN in the peroxisome. NAD diphosphatase (EC 3.6.1.22), encoded by YALI0F08283g. Reaction included due to orthology with S. cerevisiae gene, added by getModelFromHomology
- ATP + NAD => ADP + H+ + NADP(+) in the cytoplasm. NAD kinase (EC 2.7.1.23, 2.7.1.86), encoded by YALI0E23991g or YALI0E27874g. PMID 15978040.
- H2O + NADP(+) + succinic semialdehyde => 2 H+ + NADPH + succinate in the cytoplasm. succinate-semialdehyde dehydrogenase (NADP) (EC 1.2.1.16), encoded by YALI0F26191g. PMID 11031268. Reaction included due to bidirectional BLAST with S. cerevisiae gene, added by getModelFromHomology
- ATP + NAD => ADP + H+ + NADP(+) in the mitochondrion. NAD kinase (EC 2.7.1.23, 2.7.1.86), encoded by YALI0E17963g or YALI0E23991g or YALI0E27874g. PMID 15978040.
- H2O + NAD => ADP-ribose + H+ + nicotinamide in the nucleus. NAD nucleosidase nuclear (EC 3.5.1.-), encoded by YALI0C23034g or YALI0F11583g. PMID 17482543. Reaction included due to orthology and bidirectional BLAST with S. cerevisiae gene, added by getModelFromHomology
- ATP + deamido-NAD(+) + H2O + L-glutamine <=> AMP + diphosphate + H+ + L-glutamate + NAD in the nucleus. NAD synthase (EC 6.3.5.1), encoded by YALI0A20108g. PMID 12771147. Reaction included due to orthology and bidirectional BLAST with S. cerevisiae gene, added by getModelFromHomology
- ATP + NADH => ADP + H+ + NADPH in the cytoplasm. NADH kinase (EC 2.7.1.23, 2.7.1.86), encoded by YALI0E23991g or YALI0E27874g. PMID 15978040.
- ATP + NADH => ADP + H+ + NADPH in the mitochondrion. NADH kinase mitochondrial (EC 2.7.1.23, 2.7.1.86), encoded by YALI0E17963g or YALI0E23991g or YALI0E27874g. PMID 15978040.
- H+ + nicotinate + PRPP => diphosphate + nicotinic acid D-ribonucleotide in the mitochondrion. NAPRtase (EC 6.3.4.21), encoded by YALI0B00220g. Reaction included due to orthology and bidirectional BLAST with S. cerevisiae gene, added by getModelFromHomology
- ATP + H+ + NMN => diphosphate + NAD in the nucleus. nicotinamide-nucleotide adenylyltransferase (EC 2.7.7.1, 2.7.7.18), encoded by YALI0E25652g. PMID 15078171. Reaction included due to orthology and bidirectional BLAST with S. cerevisiae gene, added by getModelFromHomology
- 2 H+ + PRPP + quinolinate => carbon dioxide + diphosphate + nicotinic acid D-ribonucleotide in the cytoplasm. nicotinate-nucleotide diphosphorylase (carboxylating) (EC 2.4.2.19), encoded by YALI0E07073g. Reaction included due to bidirectional BLAST with S. cerevisiae gene, added by getModelFromHomology
- 2 H+ + PRPP + quinolinate => carbon dioxide + diphosphate + nicotinic acid D-ribonucleotide in the mitochondrion. nicotinate-nucleotide diphosphorylase (carboxylating) (EC 2.4.2.19), encoded by YALI0E07073g. Reaction included due to bidirectional BLAST with S. cerevisiae gene, added by getModelFromHomology
- guanosine + phosphate <=> alpha-D-ribose 1-phosphate + guanine in the mitochondrion. guanosine phosphorylase (EC 2.4.2.1), encoded by YALI0F30129g. PMID 23670538. Reaction included due to orthology and bidirectional BLAST with S. cerevisiae gene, added by getModelFromHomology
- H2O + nicotinamide => ammonium + nicotinate in the cytoplasm. nicotinamidase (EC 3.5.1.19), encoded by YALI0A21153g. Reaction included due to orthology and bidirectional BLAST with S. cerevisiae gene, added by getModelFromHomology
- ATP + H+ + NMN => diphosphate + NAD in the cytoplasm. nicotinamide-nucleotide adenylyltransferase (EC 2.7.7.1, 2.7.7.18), encoded by YALI0E25652g. PMID 15078171. Reaction included due to orthology and bidirectional BLAST with S. cerevisiae gene, added by getModelFromHomology
- nicotinamide ribose + phosphate => alpha-D-ribose 1-phosphate + H+ + nicotinamide in the cytoplasm. purine-nucleoside phosphorylase (EC 2.4.2.1, 2.4.2.28, 3.2.2.3), encoded by YALI0F03597g and YALI0B13420g and YALI0F30129g. PMID 17482543. Reaction included due to orthology and bidirectional BLAST with S. cerevisiae gene, added by getModelFromHomology
- ATP + nicotinamide ribose => ADP + H+ + NMN in the cytoplasm. ribosylnicotinamide kinase (EC 2.7.1.173, 2.7.1.22), encoded by YALI0B14729g. PMID 15137942. Reaction included due to orthology with S. cerevisiae gene, added by getModelFromHomology
- H2O + NMN => nicotinamide ribose + phosphate in the cytoplasm. nucleotidase (NMN) (EC 3.1.3.5), encoded by YALI0A08217g or YALI0C19866g. Reaction curated by previous model reconstruction (iNL895, iYL619_PCP, etc.)
- H2O + nicotinate D-ribonucleotide => phosphate + nicotinate D-ribonucleoside in the cytoplasm. nucleotidase (nicotinate D-ribonucleotide) (EC 3.1.3.5), encoded by YALI0A08217g or YALI0C19866g. Reaction curated by previous model reconstruction (iNL895, iYL619_PCP, etc.)
- ATP + nicotinate D-ribonucleoside => ADP + H+ + nicotinate D-ribonucleotide in the cytoplasm. nicotinate riboside kinase (EC 2.7.1.22), encoded by YALI0B14729g. Reaction curated by previous model reconstruction (iNL895, iYL619_PCP, etc.)